1127122.3 (emmamglass/PATHGENN): Nitrotoluene degradation
Organism: Helicobacter pylori XZ274
3 reactions and 2 genes.
The model file names no subsystems; reactions are grouped by the subsystem or pathway that their identifiers have in BiGG, VMH, KEGG or MetaCyc, so a group may be only a fragment of its pathway.
The model names genes by KEGG entries, such as hpq:hp2017_09382. These are probably homologs, not this organism's own genes.

- Trinitrotoluene + 2 NADPH + 2 H+ ⇌ 4-Hydroxylamino-2,6-dinitrotoluene + H2O + 2 NADP in the cytosol. rxn07804 (EC 1.-.-.-), encoded by hpq:hp2017_09382 or mrs:Murru_2698.
- 2 NADH + 2 H+ + Trinitrotoluene ⇌ H2O + 2 NAD + 4-Hydroxylamino-2,6-dinitrotoluene in the cytosol. rxn07807 (EC 1.-.-.-), encoded by hpq:hp2017_09382 or mrs:Murru_2698.
- 2 NADH + 2 H+ + Trinitrotoluene ⇌ 2-Hydroxylamino-4,6-dinitrotoluene + H2O + 2 NAD in the cytosol. rxn07832 (EC 1.-.-.-), encoded by hpq:hp2017_09382 or mrs:Murru_2698.